Path2Models BMID000000141803: Pyruvate metabolism
Organism: Sulcia muelleri (strain CARI)
13 reactions and 20 genes.
The model assigns no subsystems; reactions are grouped by the KEGG pathway of their KEGG reaction, so a group may be only a fragment of its pathway. Arrows are two-way because the pipeline did not curate directions.

reaction | equation | compartment | EC | gene rule | PMID
MNXR4502_i: acetyl-CoA:phosphate acetyltransferase | CoA + acetyl phosphate(2-) <=> acetyl-CoA(4-) + phosphate | intracellular | 2.3.1.8 | SMCARI_123 or MetaCyc_GH8S_123_MONOMER | -
MNXR15075_i: acetyl-CoA:enzyme N6-(dihydrolipoyl)lysine S-acetyltransferase | dihydrolipoylprotein + acetyl-CoA(4-) <=> CoA + [Dihydrolipoyllysine-residue acetyltransferase] S-acetyldihydrolipoyllysine | intracellular | 2.3.1.12 | SMCARI_276 or SMCARI_120 or SMCARI_198 or SMCARI_229 or SMCARI_275 | -
MNXR59470_i: R03270 | H(+) + [Dihydrolipoyllysine-residue acetyltransferase] S-acetyldihydrolipoyllysine + Thiamine diphosphate <=> 2-Hydroxyethyl-ThPP + Enzyme N6-(lipoyl)lysine | intracellular | 1.2.4.1 | SMCARI_229 or SMCARI_275 or SMCARI_120 or SMCARI_198 or SMCARI_276 | -
MNXR59103_i: pyruvate:thiamin diphosphate acetaldehydetransferase (decarboxylating) | H(+) + H(+) + pyruvate + Thiamine diphosphate <=> CO(2) + 2-Hydroxyethyl-ThPP | intracellular | 1.2.4.1, 2.2.1.6, 4.1.1.1 | SMCARI_229 or SMCARI_275 or SMCARI_286 or SMCARI_287 or SMCARI_120 or SMCARI_198 or SMCARI_276 or MetaCyc_GH8S_229_MONOMER or MetaCyc_GH8S_275_MONOMER | -
MNXR3471_i: (S)-Malate:NADP+ oxidoreductase(oxaloacetate-decarboxylating) | CO(2) + pyruvate + NADPH <=> NADP(+) + (S)-malate | intracellular | 1.1.1.38, 1.1.1.39, 1.1.1.40, 4.1.1.3 | SMCARI_161 | -
MNXR3470_i: (S)-malate:NAD+ oxidoreductase (decarboxylating) | NAD(+) + (S)-malate <=> NADH(2-) + CO(2) + pyruvate | intracellular | 1.1.1.38, 1.1.1.39, 1.1.1.40, 4.1.1.3 | SMCARI_161 | -
MNXR56605_i: pyruvate:ferredoxin 2-oxidoreductase (CoA-acetylating) | H(+) + CO(2) + reduced ferredoxin + acetyl-CoA(4-) <=> CoA + oxidized ferredoxin + pyruvate | intracellular | 1.2.7.-, 1.2.7.1 | SMCARI_120 or SMCARI_198 or SMCARI_229 or SMCARI_275 or SMCARI_276 | -
MNXR4175_i: Acetyl-CoA:formate C-acetyltransferase | CoA + pyruvate <=> acetyl-CoA(4-) + formate | intracellular | 1.97.1.4, 2.3.1.54 | SMCARI_120 or SMCARI_198 or SMCARI_229 or SMCARI_275 or SMCARI_276 | -
MNXR3135_i: acetyl-CoA:3-methyl-2-oxobutanoate C-acetyltransferase (thioester-hydrolysing, carboxymethyl-forming) | H2O + acetyl-CoA(4-) + 3-methyl-2-oxobutanoate <=> H(+) + CoA + (2S)-2-isopropylmalate(2-) | intracellular | 2.3.3.13, 4.1.3.12 | SMCARI_051 or MetaCyc_GH8S_51_MONOMER | -
MNXR4545_i: ATP:pyruvate 2-O-phosphotransferase | pyruvate + ATP <=> H(+) + ADP + phosphoenolpyruvate | intracellular | 2.7.1.40 | - | -
MNXR60456_i: enzyme N6-(dihydrolipoyl)lysine:NAD+ oxidoreductase | H(+) + NADH(2-) + Enzyme N6-(lipoyl)lysine <=> dihydrolipoylprotein + NAD(+) | intracellular | 1.8.1.4 | SMCARI_120 or SMCARI_198 or SMCARI_059 or SMCARI_173 or SMCARI_203 or SMCARI_204 or SMCARI_229 or SMCARI_275 or SMCARI_276 | -
MNXR390_i: ATP:acetate phosphotransferase | acetyl phosphate(2-) + ADP <=> acetate + ATP | intracellular | 2.7.2.1, 2.7.2.15 | SMCARI_124 or MetaCyc_GH8S_124_MONOMER | -
MNXR8294_i: diphosphate:acetate phosphotransferase | acetyl phosphate(2-) + phosphate <=> diphosphate(3-) + acetate | intracellular | 2.7.2.12 | SMCARI_124 | -